A KEGG organism pathway
Organism: Desulfolutivibrio sulfodismutans (Prokaryotes > Bacteria > Thermodesulfobacteriota > Desulfolutivibrio)
Derived from the reference map by orthology, which does not show that the pathway is active here.

## Reaction sequence 1
Step 1: alpha-D-Glucose => alpha-D-Glucose 6-phosphate. ATP + alpha-D-Glucose <=> ADP + alpha-D-Glucose 6-phosphate (R01786, EC 2.7.1.2). Catalysed by glucokinase: GD606_09080.
Step 2: alpha-D-Glucose 6-phosphate <=> D-Fructose 6-phosphate (R13199, EC 5.3.1.9). Catalysed by glucose-6-phosphate isomerase: GD606_01120.
Step 3: D-Fructose 6-phosphate => D-Fructose 1,6-bisphosphate. ATP + D-Fructose 6-phosphate <=> ADP + D-Fructose 1,6-bisphosphate (R00756, EC 2.7.1.11). Catalysed by 6-phosphofructokinase 1: GD606_09655, GD606_17155.
Step 4: D-Fructose 1,6-bisphosphate <=> Glycerone phosphate + D-Glyceraldehyde 3-phosphate (R01068, EC 4.1.2.13). Catalysed by fructose-bisphosphate aldolase, class II: GD606_17320; fructose-bisphosphate aldolase, class I: GD606_00255, GD606_13640; fructose-bisphosphate aldolase / 2-amino-3,7-dideoxy-D-threo-hept-6-ulosonate synthase: GD606_01860, GD606_15915.
Step 5: Glycerone phosphate <=> D-Glyceraldehyde 3-phosphate. D-Glyceraldehyde 3-phosphate <=> Glycerone phosphate (R01015, EC 5.3.1.1). Catalysed by triosephosphate isomerase (TIM): GD606_04750.
Step 6: D-Glyceraldehyde 3-phosphate <=> 3-Phospho-D-glyceroyl phosphate. D-Glyceraldehyde 3-phosphate + Orthophosphate + NAD+ <=> 3-Phospho-D-glyceroyl phosphate + NADH + H+ (R01061, EC 1.2.1.12). Catalysed by glyceraldehyde 3-phosphate dehydrogenase (phosphorylating): gap (GD606_08940), gap (GD606_14405).
Step 7: 3-Phospho-D-glyceroyl phosphate <=> 3-Phospho-D-glycerate. ATP + 3-Phospho-D-glycerate <=> ADP + 3-Phospho-D-glyceroyl phosphate (R01512, EC 2.7.2.3). Catalysed by phosphoglycerate kinase: rimI (GD606_04755).
Step 8: 3-Phospho-D-glycerate <=> 2-Phospho-D-glycerate. 2-Phospho-D-glycerate <=> 3-Phospho-D-glycerate (R01518, EC 5.4.2.11, 5.4.2.12). Catalysed by 2,3-bisphosphoglycerate-dependent phosphoglycerate mutase: gpmA (GD606_00510); 2,3-bisphosphoglycerate-independent phosphoglycerate mutase: GD606_01410; 2,3-bisphosphoglycerate-independent phosphoglycerate mutase: GD606_04420, apgM (GD606_05790).
Step 9: 2-Phospho-D-glycerate <=> Phosphoenolpyruvate. 2-Phospho-D-glycerate <=> Phosphoenolpyruvate + H2O (R00658, EC 4.2.1.11). Catalysed by enolase 1/2/3: GD606_00370.
Step 10: Phosphoenolpyruvate => Pyruvate. ATP + Pyruvate <=> ADP + Phosphoenolpyruvate (R00200, EC 2.7.1.40). Catalysed by pyruvate kinase: pyk (GD606_17010).

## Reaction sequence 2
Step 1: D-Fructose 6-phosphate + D-Glyceraldehyde 3-phosphate <=> D-Erythrose 4-phosphate + D-Xylulose 5-phosphate (R01067, EC 2.2.1.1). Catalysed by transketolase: tkt (GD606_05410).
Step 2: D-Erythrose 4-phosphate + D-Fructose 6-phosphate <=> Sedoheptulose 7-phosphate + D-Glyceraldehyde 3-phosphate. Sedoheptulose 7-phosphate + D-Glyceraldehyde 3-phosphate <=> D-Erythrose 4-phosphate + D-Fructose 6-phosphate (R08575, EC 2.2.1.2). Catalysed by transaldolase: fsa (GD606_05010).
Step 3: Sedoheptulose 7-phosphate + D-Glyceraldehyde 3-phosphate <=> D-Ribose 5-phosphate + D-Xylulose 5-phosphate (R01641, EC 2.2.1.1). Catalysed by transketolase: tkt.
Step 4: D-Xylulose 5-phosphate <=> D-Ribulose 5-phosphate. D-Ribulose 5-phosphate <=> D-Xylulose 5-phosphate (R01529, EC 5.1.3.1). Catalysed by ribulose-phosphate 3-epimerase: rpe (GD606_11650).
Step 5: D-Ribulose 5-phosphate <=> D-Ribose 5-phosphate. D-Ribose 5-phosphate <=> D-Ribulose 5-phosphate (R01056, EC 5.3.1.6). Catalysed by ribose 5-phosphate isomerase B: rpiB (GD606_05405).

## Reaction sequence 3
Step 1: Glycine + Lipoylprotein <=> [Protein]-S8-aminomethyldihydrolipoyllysine + CO2 (R03425, EC 1.4.4.2). Catalysed by glycine cleavage system P protein (glycine dehydrogenase) subunit 1: GD606_05670; glycine cleavage system P protein (glycine dehydrogenase) subunit 2: GD606_05675.
Step 2: [Protein]-S8-aminomethyldihydrolipoyllysine + Tetrahydrofolate <=> Dihydrolipoylprotein + 5,10-Methylenetetrahydrofolate + Ammonia (R04125, EC 2.1.2.10). Catalysed by glycine cleavage system T protein (aminomethyltransferase): gcvT (GD606_03760).
Step 3: Dihydrolipoylprotein => Lipoylprotein. Dihydrolipoylprotein + NAD+ <=> Lipoylprotein + NADH + H+ (R03815, EC 1.8.1.4). Catalysed by dihydrolipoyl dehydrogenase: GD606_05680.
Step 4: From the substrate of step 2: Glycine + Tetrahydrofolate => Ammonia + 5,10-Methylenetetrahydrofolate. Glycine + Tetrahydrofolate + NAD+ <=> 5,10-Methylenetetrahydrofolate + Ammonia + CO2 + NADH + H+ (R01221, EC 1.4.1.27). Catalysed by glycine cleavage system P protein (glycine dehydrogenase) subunit 1: GD606_05670; glycine cleavage system P protein (glycine dehydrogenase) subunit 2: GD606_05675; dihydrolipoyl dehydrogenase: GD606_05680; glycine cleavage system T protein (aminomethyltransferase): gcvT; glycine cleavage system H protein: gcvH (GD606_05665).

## Reaction sequence 4
Step 1: Oxaloacetate + Acetyl-CoA <=> Citrate. Citrate + CoA <=> Acetyl-CoA + H2O + Oxaloacetate (R00351, EC 2.3.3.1). Catalysed by citrate synthase: gltA (GD606_07405), GD606_18285.
Step 2: Citrate => Isocitrate. Citrate <=> cis-Aconitate + H2O (R01325, EC 4.2.1.3). Catalysed by aconitate hydratase A / 2-methylisocitrate dehydratase: GD606_15190. Then: Isocitrate <=> cis-Aconitate + H2O (R01900, EC 4.2.1.3). Catalysed by aconitate hydratase A / 2-methylisocitrate dehydratase: GD606_15190. Alternatively: Citrate <=> Isocitrate (R01324, EC 4.2.1.3). Catalysed by aconitate hydratase A / 2-methylisocitrate dehydratase: GD606_15190.
Step 3: Isocitrate => 2-Oxoglutarate. Isocitrate + NADP+ <=> Oxalosuccinate + NADPH + H+ (R01899, EC 1.1.1.42). Catalysed by isocitrate dehydrogenase: GD606_04635. Then: Oxalosuccinate <=> 2-Oxoglutarate + CO2 (R00268, EC 1.1.1.42). Catalysed by isocitrate dehydrogenase: GD606_04635. Alternatively: Isocitrate + NADP+ <=> 2-Oxoglutarate + CO2 + NADPH + H+ (R00267, EC 1.1.1.42). Catalysed by isocitrate dehydrogenase: GD606_04635.

## Reaction sequence 5
Step 1: L-Serine => O-Acetyl-L-serine. L-Serine + Acetyl-CoA <=> O-Acetyl-L-serine + CoA (R00586, EC 2.3.1.30). Catalysed by serine O-acetyltransferase: GD606_08085.
Step 2: O-Acetyl-L-serine + Hydrogen sulfide => L-Cysteine. O-Acetyl-L-serine + Hydrogen sulfide <=> L-Cysteine + Acetate (R00897, EC 2.5.1.47). Catalysed by cysteine synthase: cysK (GD606_08090).

## Reaction sequence 6
Step 1: Acetyl-CoA <=> Acetyl phosphate. Acetyl-CoA + Orthophosphate <=> CoA + Acetyl phosphate (R00230, EC 2.3.1.8). Catalysed by phosphate acetyltransferase: GD606_05855.
Step 2: Acetyl phosphate <=> Acetate. ATP + Acetate <=> ADP + Acetyl phosphate (R00315, EC 2.7.2.1). Catalysed by acetate kinase: GD606_05850.

## Reaction sequence 7 (genes listed for only part of it)
Step 1: CO2 + D-Ribulose 1,5-bisphosphate => 3-Phospho-D-glycerate. Reaction R00024. No gene is listed for this step.
Step 2: 3-Phospho-D-glycerate <=> 3-Phospho-D-glyceroyl phosphate. Reaction R01512 (rimI), as in step 7 of reaction sequence 1.
Step 3: 3-Phospho-D-glyceroyl phosphate <=> D-Glyceraldehyde 3-phosphate. Reaction R01061 (gap), as in step 6 of reaction sequence 1.
Step 4: D-Glyceraldehyde 3-phosphate <=> Glycerone phosphate. Reaction R01015 (GD606_04750), as in step 5 of reaction sequence 1.
Step 5: D-Glyceraldehyde 3-phosphate + Glycerone phosphate <=> D-Fructose 1,6-bisphosphate. Reaction R01068 (GD606_17320, GD606_00255, GD606_13640, GD606_01860, GD606_15915), as in step 4 of reaction sequence 1.
Step 6: D-Fructose 1,6-bisphosphate => D-Fructose 6-phosphate. D-Fructose 1,6-bisphosphate + H2O <=> D-Fructose 6-phosphate + Orthophosphate (R00762, EC 3.1.3.11). Catalysed by fructose-1,6-bisphosphatase II: glpX (GD606_05415); fructose-1,6-bisphosphatase I: GD606_02135.
Step 7: D-Fructose 6-phosphate + D-Glyceraldehyde 3-phosphate <=> D-Erythrose 4-phosphate + D-Xylulose 5-phosphate. Reaction R01067 (tkt), as in step 1 of reaction sequence 2.
Step 8: D-Erythrose 4-phosphate + Glycerone phosphate => Sedoheptulose 1,7-bisphosphate. Sedoheptulose 1,7-bisphosphate <=> Glycerone phosphate + D-Erythrose 4-phosphate (R01829, EC 4.1.2.13). Catalysed by fructose-bisphosphate aldolase, class II: GD606_17320; fructose-bisphosphate aldolase, class I: GD606_00255, GD606_13640.
Step 9: From the product of step 7: D-Erythrose 4-phosphate + D-Fructose 6-phosphate <=> Sedoheptulose 7-phosphate + D-Glyceraldehyde 3-phosphate. Reaction R08575 (fsa), as in step 2 of reaction sequence 2.
Step 10: From the product of step 8: Sedoheptulose 1,7-bisphosphate => Sedoheptulose 7-phosphate. Reaction R01845. No gene is listed for this step.
Step 11: Sedoheptulose 7-phosphate + D-Glyceraldehyde 3-phosphate <=> D-Ribose 5-phosphate + D-Xylulose 5-phosphate. Reaction R01641 (tkt), as in step 3 of reaction sequence 2.
Step 12: D-Ribose 5-phosphate <=> D-Ribulose 5-phosphate. Reaction R01056 (rpiB), as in step 5 of reaction sequence 2.
Step 13: From the product of step 11: D-Xylulose 5-phosphate <=> D-Ribulose 5-phosphate. Reaction R01529 (rpe), as in step 4 of reaction sequence 2.
Step 14: D-Ribulose 5-phosphate => D-Ribulose 1,5-bisphosphate. Reaction R01523. No gene is listed for this step.

## Reaction sequence 8 (genes listed for only part of it)
Step 1: Acetyl-CoA + Oxaloacetate <=> Citrate. Reaction R00351 (gltA, GD606_18285), as in step 1 of reaction sequence 4.
Step 2: Citrate => Isocitrate. Reaction R01325 (GD606_15190), as in step 2 of reaction sequence 4. Then: Reaction R01900 (GD606_15190), as in step 2 of reaction sequence 4. Alternatively: Reaction R01324 (GD606_15190), as in step 2 of reaction sequence 4.
Step 3: Isocitrate => 2-Oxoglutarate. Reaction R01899 (GD606_04635), as in step 3 of reaction sequence 4. Then: Reaction R00268 (GD606_04635), as in step 3 of reaction sequence 4. Alternatively: Reaction R00267 (GD606_04635), as in step 3 of reaction sequence 4.
Step 4: 2-Oxoglutarate + Enzyme N6-(lipoyl)lysine => [Dihydrolipoyllysine-residue succinyltransferase] S-succinyldihydrolipoyllysine. Reaction R00621 then R03316 or R01700. No gene is listed for this step.
Step 5: [Dihydrolipoyllysine-residue succinyltransferase] S-succinyldihydrolipoyllysine => Succinyl-CoA + Enzyme N6-(dihydrolipoyl)lysine. Reaction R02570. No gene is listed for this step.
Step 6: Enzyme N6-(dihydrolipoyl)lysine => Enzyme N6-(lipoyl)lysine. Enzyme N6-(dihydrolipoyl)lysine + NAD+ <=> Enzyme N6-(lipoyl)lysine + NADH + H+ (R07618, EC 1.8.1.4). Catalysed by dihydrolipoyl dehydrogenase: GD606_05680.
- Alternative to steps 4-5: 2-Oxoglutarate <=> Succinyl-CoA. 2 Reduced ferredoxin + Succinyl-CoA + CO2 + 2 H+ <=> 2 Oxidized ferredoxin + 2-Oxoglutarate + CoA (R01197, EC 1.2.7.11, 1.2.7.3). Catalysed by 2-oxoglutarate/2-oxoacid ferredoxin oxidoreductase subunit alpha: GD606_02050, GD606_04565, vorB (GD606_05810); 2-oxoglutarate/2-oxoacid ferredoxin oxidoreductase subunit beta: GD606_02045, GD606_04560, GD606_05805; 2-oxoglutarate ferredoxin oxidoreductase subunit delta: GD606_02055, GD606_05815; 2-oxoglutarate ferredoxin oxidoreductase subunit gamma: GD606_02040, GD606_05800.
Step 7: Succinyl-CoA <=> Succinate. ATP + Succinate + CoA <=> ADP + Orthophosphate + Succinyl-CoA (R00405, EC 6.2.1.5). Catalysed by succinyl-CoA synthetase alpha subunit: GD606_02035.
Step 8: Succinate <=> Fumarate. Reaction R02164. No gene is listed for this step.
Step 9: Fumarate <=> (S)-Malate. (S)-Malate <=> Fumarate + H2O (R01082, EC 4.2.1.2). Catalysed by fumarate hydratase subunit alpha: GD606_02455; fumarate hydratase subunit beta: GD606_02460.
Step 10: (S)-Malate => Oxaloacetate. Reaction R00342 or R00361. No gene is listed for this step.

## Reaction sequence 9 (genes listed for only part of it)
Step 1: 3-Phospho-D-glycerate => 3-Phosphonooxypyruvate. 3-Phospho-D-glycerate + NAD+ <=> 3-Phosphonooxypyruvate + NADH + H+ (R01513, EC 1.1.1.95). Catalysed by D-3-phosphoglycerate dehydrogenase / 2-oxoglutarate reductase: GD606_16280.
Step 2: 3-Phosphonooxypyruvate => O-Phospho-L-serine. Reaction R04173. No gene is listed for this step.
Step 3: O-Phospho-L-serine => L-Serine. O-Phospho-L-serine + H2O <=> L-Serine + Orthophosphate (R00582, EC 3.1.3.3). Catalysed by phosphoserine phosphatase: serB (GD606_17760).

## Further reactions
- Acetyl-CoA => Malonyl-CoA. ATP + Acetyl-CoA + HCO3- <=> ADP + Orthophosphate + Malonyl-CoA (R00742, EC 6.4.1.2). Catalysed by acetyl-CoA carboxylase carboxyl transferase subunit alpha: GD606_06840.
- Acetyl-CoA <=> Pyruvate. 2 Reduced ferredoxin + Acetyl-CoA + CO2 + 2 H+ <=> 2 Oxidized ferredoxin + Pyruvate + CoA (R01196, EC 1.2.7.1, 1.2.7.11). Catalysed by pyruvate ferredoxin oxidoreductase alpha subunit: porA (GD606_17915); pyruvate ferredoxin oxidoreductase beta subunit: GD606_17920; pyruvate ferredoxin oxidoreductase delta subunit: porD (GD606_17910); pyruvate ferredoxin oxidoreductase gamma subunit: GD606_06685; 2-oxoglutarate/2-oxoacid ferredoxin oxidoreductase subunit alpha: GD606_02050, GD606_04565, vorB; 2-oxoglutarate/2-oxoacid ferredoxin oxidoreductase subunit beta: GD606_02045, GD606_04560, GD606_05805.
- Pyruvate => Phosphoenolpyruvate. ATP + Pyruvate + H2O <=> AMP + Phosphoenolpyruvate + Orthophosphate (R00199, EC 2.7.9.2). Catalysed by pyruvate, water dikinase: ppsA (GD606_00350), GD606_03680, GD606_07790, GD606_07800, GD606_07805, GD606_09510, GD606_10550, GD606_10695.
- Pyruvate => Oxaloacetate. ATP + Pyruvate + HCO3- <=> ADP + Orthophosphate + Oxaloacetate (R00344, EC 6.4.1.1). Catalysed by pyruvate carboxylase: GD606_03685.
- Hydrogen peroxide => Oxygen. 2 Hydrogen peroxide <=> Oxygen + 2 H2O (R00009, EC 1.11.1.6). Catalysed by catalase: GD606_16190.
- Glycine => L-Serine. 5,10-Methylenetetrahydrofolate + Glycine + H2O <=> Tetrahydrofolate + L-Serine (R00945, EC 2.1.2.1). Catalysed by glycine hydroxymethyltransferase: GD606_05700, GD606_16485.
- CO2 <=> Formylmethanofuran. Formylmethanofuran + 2 Oxidized ferredoxin + H2O <=> Methanofuran + 2 Reduced ferredoxin + CO2 + 2 H+ (R03015, EC 1.2.7.12). Catalysed by formylmethanofuran dehydrogenase subunit E: GD606_10620, GD606_11360.
- Coenzyme M 7-mercaptoheptanoylthreonine-phosphate heterodisulfide => Coenzyme B + Coenzyme M. Coenzyme B + Coenzyme M + 2 Oxidized ferredoxin <=> Coenzyme M 7-mercaptoheptanoylthreonine-phosphate heterodisulfide + 2 Reduced ferredoxin + 2 H+ (R11931, EC 1.8.7.3). Catalysed by heterodisulfide reductase subunit A2: GD606_02340, GD606_02915, GD606_06805, GD606_07850, GD606_11685, GD606_11700; heterodisulfide reductase subunit B2: GD606_06815, GD606_11675; heterodisulfide reductase subunit C2: GD606_02350, GD606_06810, GD606_11680.
- Coenzyme M 7-mercaptoheptanoylthreonine-phosphate heterodisulfide => Coenzyme B + Coenzyme M. Coenzyme B + Coenzyme M + 2 Coenzyme F420 + 2 Reduced ferredoxin + 2 H+ <=> Coenzyme M 7-mercaptoheptanoylthreonine-phosphate heterodisulfide + 2 Reduced coenzyme F420 + 2 Oxidized ferredoxin (R11928, EC 1.8.98.4). Catalysed by heterodisulfide reductase subunit A2: GD606_02340, GD606_02915, GD606_06805, GD606_07850, GD606_11685, GD606_11700; heterodisulfide reductase subunit B2: GD606_06815, GD606_11675; heterodisulfide reductase subunit C2: GD606_02350, GD606_06810, GD606_11680.
- Coenzyme M 7-mercaptoheptanoylthreonine-phosphate heterodisulfide => Coenzyme B + Coenzyme M. Coenzyme B + Coenzyme M + 2 Reduced ferredoxin + 2 H+ <=> Coenzyme M 7-mercaptoheptanoylthreonine-phosphate heterodisulfide + 2 Oxidized ferredoxin + 2 Hydrogen (R11943, EC 1.8.98.5). Catalysed by heterodisulfide reductase subunit A2: GD606_02340, GD606_02915, GD606_06805, GD606_07850, GD606_11685, GD606_11700; heterodisulfide reductase subunit B2: GD606_06815, GD606_11675; heterodisulfide reductase subunit C2: GD606_02350, GD606_06810, GD606_11680; F420-non-reducing hydrogenase large subunit: GD606_02930; F420-non-reducing hydrogenase iron-sulfur subunit: GD606_00180, GD606_02330, GD606_02920, GD606_07845, GD606_11695; F420-non-reducing hydrogenase small subunit: GD606_02925.
- Coenzyme M 7-mercaptoheptanoylthreonine-phosphate heterodisulfide => Coenzyme B + Coenzyme M. Coenzyme B + Coenzyme M + 2 Reduced ferredoxin + 2 CO2 + 2 H+ <=> Coenzyme M 7-mercaptoheptanoylthreonine-phosphate heterodisulfide + 2 Oxidized ferredoxin + 2 Formate (R11944, EC 1.8.98.6). Catalysed by heterodisulfide reductase subunit A2: GD606_02340, GD606_02915, GD606_06805, GD606_07850, GD606_11685, GD606_11700; heterodisulfide reductase subunit B2: GD606_06815, GD606_11675; heterodisulfide reductase subunit C2: GD606_02350, GD606_06810, GD606_11680; F420-non-reducing hydrogenase iron-sulfur subunit: GD606_00180, GD606_02330, GD606_02920, GD606_07845, GD606_11695.
- Acetate => Acetyl-CoA. ATP + Acetate + CoA <=> AMP + Diphosphate + Acetyl-CoA (R00235, EC 6.2.1.1). Catalysed by acetyl-CoA synthetase: GD606_02315, acs (GD606_05105), acs (GD606_14710).
- CO2 <=> CO. CO + H2O + 2 Oxidized ferredoxin <=> CO2 + 2 Reduced ferredoxin + 2 H+ (R07157, EC 1.2.7.4). Catalysed by anaerobic carbon-monoxide dehydrogenase iron sulfur subunit: GD606_18535; anaerobic carbon-monoxide dehydrogenase catalytic subunit: cooS (GD606_18530).
- 10-Formyltetrahydrofolate => 5,10-Methenyltetrahydrofolate. 5,10-Methenyltetrahydrofolate + H2O <=> 10-Formyltetrahydrofolate + H+ (R01655, EC 3.5.4.9). Catalysed by methylenetetrahydrofolate dehydrogenase (NADP+) / methenyltetrahydrofolate cyclohydrolase: folD (GD606_00365).
- 5,10-Methenyltetrahydrofolate => 5,10-Methylenetetrahydrofolate. 5,10-Methylenetetrahydrofolate + NADP+ <=> 5,10-Methenyltetrahydrofolate + NADPH (R01220, EC 1.5.1.5). Catalysed by methylenetetrahydrofolate dehydrogenase (NADP+) / methenyltetrahydrofolate cyclohydrolase: folD.
- 5,10-Methylenetetrahydrofolate => 5-Methyltetrahydrofolate. 5-Methyltetrahydrofolate + NAD+ <=> 5,10-Methylenetetrahydrofolate + NADH + H+ (R07168, EC 1.5.1.54). Catalysed by methylenetetrahydrofolate reductase (NADH): metF (GD606_00610).
- Propanoyl-CoA => Propenoyl-CoA. Electron-transferring flavoprotein + Propanoyl-CoA <=> Reduced electron-transferring flavoprotein + Propenoyl-CoA (R04432, EC 1.3.8.1). Catalysed by butyryl-CoA dehydrogenase: GD606_12855.
- Oxaloacetate => Phosphoenolpyruvate. ATP + Oxaloacetate <=> ADP + Phosphoenolpyruvate + CO2 (R00341, EC 4.1.1.49). Catalysed by phosphoenolpyruvate carboxykinase (ATP): GD606_07290.
- (S)-Malate <=> Pyruvate + CO2. (S)-Malate + NADP+ <=> Pyruvate + CO2 + NADPH + H+ (R00216, EC 1.1.1.40). Catalysed by malate dehydrogenase (oxaloacetate-decarboxylating)(NADP+): GD606_01155.
- D-Ribose 5-phosphate <=> 5-Phospho-alpha-D-ribose 1-diphosphate. ATP + D-Ribose 5-phosphate <=> AMP + 5-Phospho-alpha-D-ribose 1-diphosphate (R01049, EC 2.7.6.1). Catalysed by ribose-phosphate pyrophosphokinase: prs (GD606_05160).
- (Z)-But-2-ene-1,2,3-tricarboxylate <=> (2S,3R)-3-Hydroxybutane-1,2,3-tricarboxylate. (2S,3R)-3-Hydroxybutane-1,2,3-tricarboxylate <=> (Z)-But-2-ene-1,2,3-tricarboxylate + H2O (R04425, EC 4.2.1.99). Catalysed by aconitate hydratase A / 2-methylisocitrate dehydratase: GD606_15190.
- D-Glyceraldehyde => D-Glycerate. D-Glyceraldehyde + H2O + Oxidized ferredoxin <=> D-Glycerate + H+ + Reduced ferredoxin (R08571, EC 1.2.7.5). Catalysed by aldehyde:ferredoxin oxidoreductase: GD606_01110, GD606_07240, GD606_14300.
- Pyruvate => Acetyl-CoA. Pyruvate + CoA + NAD+ <=> Acetyl-CoA + CO2 + NADH + H+ (R00209, EC 1.2.1.104). Catalysed by dihydrolipoyl dehydrogenase: GD606_05680.
- Butanoyl-CoA => Crotonoyl-CoA. Butanoyl-CoA + FAD <=> FADH2 + Crotonoyl-CoA (R01175, EC 1.3.8.1). Catalysed by butyryl-CoA dehydrogenase: GD606_12855.
- 2-Oxoglutarate => Succinyl-CoA. 2-Oxoglutarate + CoA + NAD+ <=> Succinyl-CoA + CO2 + NADH + H+ (R08549, EC 1.2.1.105). Catalysed by dihydrolipoyl dehydrogenase: GD606_05680.
- alpha-D-Glucose 6-phosphate <=> beta-D-Fructose 6-phosphate (R02740, EC 5.3.1.9). Catalysed by glucose-6-phosphate isomerase: GD606_01120.
- L-Serine => Ammonia + Pyruvate. L-Serine <=> Pyruvate + Ammonia (R00220, EC 4.3.1.17). Catalysed by L-serine dehydratase: GD606_16795.
- Formylmethanofuran => Formate. Formylmethanofuran + H2O <=> Formate + Methanofuran (R08060, EC 1.2.7.12). Catalysed by formylmethanofuran dehydrogenase subunit E: GD606_10620, GD606_11360.
- Formate => CO2. Formate + NAD+ <=> H+ + CO2 + NADH (R00519, EC 1.17.1.9). Catalysed by formate dehydrogenase major subunit: fdnG (GD606_01435), fdnG (GD606_07555), fdnG (GD606_18390); formate dehydrogenase iron-sulfur subunit: GD606_01440, GD606_07560, GD606_11010, GD606_18385.

The pathway described above: Carbon metabolism - Desulfolutivibrio sulfodismutans
KEGG pathway dsd01200
Class: Pathway map

Carbon metabolism is the most basic aspect of life. This map presents an overall view of central carbon metabolism, where the number of carbons is shown for each compound denoted by a circle, excluding a cofactor (CoA, CoM, THF, or THMPT) that is replaced by an asterisk. The map contains carbon utilization pathways of glycolysis (map00010), pentose phosphate pathway (map00030), and citrate cycle (map00020), and six known carbon fixation pathways (map00710 and map00720) as well as some pathways of methane metabolism (map00680). The six carbon fixation pathways are: (1) reductive pentose phosphate cycle (Calvin cycle) in plants and cyanobacteria that perform oxygenic photosynthesis, (2) reductive citrate cycle in photosynthetic green sulfur bacteria and some chemolithoautotrophs, (3) 3-hydroxypropionate bi-cycle in photosynthetic green nonsulfur bacteria, two variants of 4-hydroxybutyrate pathways in Crenarchaeota called (4) hydroxypropionate-hydroxybutyrate cycle and (5) dicarboxylate-hydroxybutyrate cycle, and (6) reductive acetyl-CoA pathway in methanogenic bacteria.

## Modules complete in this genome
- Cysteine biosynthesis, serine => cysteine (M00021)
- Citrate cycle, first carbon oxidation, oxaloacetate => 2-oxoglutarate (M00010)
- Glycolysis, core module involving three-carbon compounds (M00002)
- PRPP biosynthesis, ribose-5P => PRPP (M00005)
- Glycolysis (Embden-Meyerhof pathway), glucose => pyruvate (M00001)
- Pentose phosphate pathway, non-oxidative phase, fructose-6P => ribose-5P (M00007)
- Glycine cleavage system (M00621)
- Phosphate acetyltransferase-acetate kinase pathway, acetyl-CoA => acetate (M00579)
- Pyruvate oxidation, pyruvate => acetyl-CoA (M00307)
